A KEGG organism pathway
Organism: Streptococcus pyogenes MGAS8232 (serotype M18) (Prokaryotes > Bacteria > Bacilli > Streptococcus)
Genes are placed on KEGG's reference pathway by orthology. The organism may not use every step.

Reactions
Benzoyl phosphate => Benzoate. Benzoyl phosphate + H2O <=> Benzoate + Orthophosphate (R01421, EC 3.6.1.7). Catalysed by acylphosphatase: spyM18_0405.
Benzamide => Benzoate. Benzamide + H2O <=> Benzoate + Ammonia (R05590, EC 3.5.1.4). Catalysed by amidase: amiC (spyM18_0961), spyM18_2055.
3-Hydroxy-5-oxohexanoate => 3-Hydroxy-5-oxohexanoyl-CoA. 3-Hydroxy-5-oxohexanoate + Acetyl-CoA <=> 3-Hydroxy-5-oxohexanoyl-CoA + Acetate (R07832, EC 2.8.3.8). Catalysed by acetate CoA/acetoacetate CoA-transferase alpha subunit: atoD (spyM18_1646), spyM18_0137; acetate CoA/acetoacetate CoA-transferase beta subunit: spyM18_0138, atoA (spyM18_1647).

Name of this pathway: Aminobenzoate degradation - Streptococcus pyogenes MGAS8232 (serotype M18)
KEGG pathway spm00627
Class: Metabolism > Xenobiotics biodegradation and metabolism
